AGORA 1.03 Porphyromonas uenonis DSM 23387: Pyrimidine catabolism
Organism: Porphyromonas uenonis DSM 23387
12 reactions and 9 genes.

1. DCMP Deaminase, EC 3.5.4.12
   dCMP + H2O + H+ ⇌ dUMP + Ammonium  (cytosol)
   Genes: g.242244.CDS.1130

2. 5-Nucleotidase (dUMP), EC 3.1.3.5, 3.1.3.89
   dUMP + H2O → Deoxyuridine + phosphate  (cytosol)
   Genes: (g.242244.CDS.675 or g.242244.CDS.974) or g.242244.CDS.1605

3. dCTP aminohydrolase (dUMP-forming)
   dCTP + 2 H2O → dUMP + Ammonium + Diphosphate  (cytosol)
   Genes: g.242244.CDS.540

4. Dihydropyrimidinase (5, 6-Dihydrouracil), EC 3.5.2.2
   5,6-dihydrouracil + H2O → N-carbamoyl-beta-alaninate + H+  (cytosol)
   Genes: g.242244.CDS.21

5. Dihydropyrimidinase (Dihydrothymine), EC 3.5.2.2
   5,6-dihydrothymine + H2O → 3-Ureidoisobutyrate + H+  (cytosol)
   Genes: g.242244.CDS.21

6. DUTP Diphosphatase, EC 3.6.1.-, 3.6.1.23, 3.6.1.9
   dUTP + H2O → dUMP + H+ + Diphosphate  (cytosol)
   Genes: g.242244.CDS.1079 or g.242244.CDS.681

7. 5-Nucleotidase (UMP), EC 3.1.3.5
   H2O + UMP → phosphate + Uridine  (cytosol)
   Genes: g.242244.CDS.675 or g.242244.CDS.974

8. 5-Nucleotidase (dCMP), EC 3.1.3.5, 3.1.3.89
   dCMP + H2O → Deoxycytidine + phosphate  (cytosol)
   Genes: g.242244.CDS.974 or g.242244.CDS.675

9. Deoxycytidine Deaminase, EC 3.5.4.5
   Deoxycytidine + H2O + H+ → Deoxyuridine + Ammonium  (cytosol)
   Genes: g.242244.CDS.540 or g.242244.CDS.376

10. 5-Nucleotidase (CMP), EC 3.1.3.5, 3.1.3.91
   CMP + H2O → Cytidine + phosphate  (cytosol)
   Genes: g.242244.CDS.974 or g.242244.CDS.675

11. Cytidine Deaminase, EC 3.5.4.5
   Cytidine + H2O + H+ → Ammonium + Uridine  (cytosol)
   Genes: g.242244.CDS.540 or g.242244.CDS.376

12. 5-Nucleotidase (dTMP), EC 3.1.3.35, 3.1.3.5, 3.1.3.89
   dTMP + H2O → phosphate + Thymidine  (cytosol)
   Genes: g.242244.CDS.675 or g.242244.CDS.974